# Tyrosine metabolism - Burkholderia cenocepacia HI2424
KEGG pathway bch00350
Organism: Burkholderia cenocepacia HI2424 (Prokaryotes > Bacteria > Betaproteobacteria > Burkholderia)
The steps and any description are KEGG's general ones. This genome's genes are matched to them by orthology.
Class: Metabolism > Amino acid metabolism

Tyrosine degradation, tyrosine => homogentisate (module M00044, complete in this genome):
1. L-Tyrosine <=> 3-(4-Hydroxyphenyl)pyruvate. L-Tyrosine + 2-Oxoglutarate <=> 3-(4-Hydroxyphenyl)pyruvate + L-Glutamate (R00734, EC 2.6.1.57, 2.6.1.9). Catalysed by histidinol-phosphate aminotransferase: Bcen2424_0426, Bcen2424_2805; aromatic-amino-acid transaminase: Bcen2424_2211, Bcen2424_4350.
2. 3-(4-Hydroxyphenyl)pyruvate => Homogentisate. 3-(4-Hydroxyphenyl)pyruvate + Oxygen <=> Homogentisate + CO2 (R02521, EC 1.13.11.27). Catalysed by 4-hydroxyphenylpyruvate dioxygenase: Bcen2424_0321, Bcen2424_4395.
3. Homogentisate => 4-Maleylacetoacetate. Homogentisate + Oxygen <=> 4-Maleylacetoacetate (R02519, EC 1.13.11.5). Catalysed by homogentisate 1,2-dioxygenase: Bcen2424_0820.
4. 4-Maleylacetoacetate <=> 4-Fumarylacetoacetate (R03181, EC 5.2.1.2). Catalysed by maleylacetoacetate isomerase: Bcen2424_2810, Bcen2424_4147.
5. 4-Fumarylacetoacetate => Acetoacetate + Fumarate. Acetoacetate + Fumarate <=> 4-Fumarylacetoacetate + H2O (R01364, EC 3.7.1.2). Catalysed by fumarylacetoacetase: Bcen2424_5976, Bcen2424_0821; fumarylacetoacetate (FAA) hydrolase: Bcen2424_2912.

Homoprotocatechuate degradation, homoprotocatechuate => 2-oxohept-3-enedioate (module M00533, complete in this genome):
1. 3,4-Dihydroxyphenylacetate <=> 2-Hydroxy-5-carboxymethylmuconate semialdehyde. 3,4-Dihydroxyphenylacetate + Oxygen <=> 2-Hydroxy-5-carboxymethylmuconate semialdehyde (R03303, EC 1.13.11.15). Catalysed by 3,4-dihydroxyphenylacetate 2,3-dioxygenase: Bcen2424_4234.
2. 2-Hydroxy-5-carboxymethylmuconate semialdehyde <=> 5-Carboxymethyl-2-hydroxymuconate. 2-Hydroxy-5-carboxymethylmuconate semialdehyde + NAD+ + H2O <=> 5-Carboxymethyl-2-hydroxymuconate + NADH + H+ (R04418, EC 1.2.1.60). Catalysed by 5-carboxymethyl-2-hydroxymuconic-semialdehyde dehydrogenase: Bcen2424_4233.
3. 5-Carboxymethyl-2-hydroxymuconate <=> 5-Carboxy-2-oxohept-3-enedioate (R04379, EC 5.3.3.10). Catalysed by 5-carboxymethyl-2-hydroxymuconate isomerase: Bcen2424_4235.
4. 5-Carboxy-2-oxohept-3-enedioate => 2-Hydroxyhepta-2,4-dienedioate. 5-Carboxy-2-oxohept-3-enedioate <=> 2-Hydroxyhepta-2,4-dienedioate + CO2 (R04380, EC 4.1.1.68). Catalysed by 5-oxopent-3-ene-1,2,5-tricarboxylate decarboxylase / 2-hydroxyhepta-2,4-diene-1,7-dioate isomerase: Bcen2424_4231, Bcen2424_4232.
5. 2-Hydroxyhepta-2,4-dienedioate <=> 2-Oxohept-3-enedioate. 2-Oxohept-3-enedioate <=> 2-Hydroxyhepta-2,4-dienedioate (R04134, EC 5.3.3.-). Catalysed by 5-oxopent-3-ene-1,2,5-tricarboxylate decarboxylase / 2-hydroxyhepta-2,4-diene-1,7-dioate isomerase: Bcen2424_4231, Bcen2424_4232.

Further reactions:
3,4-Dihydroxyphenylacetaldehyde => 3,4-Dihydroxyphenylacetate. 3,4-Dihydroxyphenylacetaldehyde + NAD+ + H2O <=> 3,4-Dihydroxyphenylacetate + NADH + H+ (R03300, EC 1.2.1.39). Catalysed by phenylacetaldehyde dehydrogenase: Bcen2424_4781, Bcen2424_5056, Bcen2424_6714.
Tyramine => 4-Hydroxyphenylacetaldehyde. Tyramine + H2O + Oxygen <=> 4-Hydroxyphenylacetaldehyde + Ammonia + Hydrogen peroxide (R02382, EC 1.4.3.4). Catalysed by monoamine oxidase: amine oxidase (Bcen2424_5812), Bcen2424_5823.
4-Hydroxyphenylacetaldehyde <=> 4-Hydroxyphenylacetate. 4-Hydroxyphenylacetaldehyde + NAD+ + H2O <=> 4-Hydroxyphenylacetate + NADH + H+ (R02695, EC 1.2.1.39). Catalysed by phenylacetaldehyde dehydrogenase: Bcen2424_4781, Bcen2424_5056, Bcen2424_6714.
2,5-Dihydroxybenzoate => Maleylpyruvate. 2,5-Dihydroxybenzoate + Oxygen <=> Maleylpyruvate (R02656, EC 1.13.11.4). Catalysed by gentisate 1,2-dioxygenase: Bcen2424_4145.
3-Fumarylpyruvate => Pyruvate + Fumarate. 3-Fumarylpyruvate + H2O <=> Fumarate + Pyruvate (R01085, EC 3.7.1.20). Catalysed by fumarylpyruvate hydrolase: Bcen2424_4146, Bcen2424_4514.
4-Hydroxyphenylacetate => 3,4-Dihydroxyphenylacetate. 4-Hydroxyphenylacetate + Oxygen + NADH + H+ <=> 3,4-Dihydroxyphenylacetate + NAD+ + H2O (R02698, EC 1.14.14.9). Catalysed by 4-hydroxyphenylacetate 3-monooxygenase: Bcen2424_3700; flavin reductase (NADH): Bcen2424_3609.
4-Hydroxyphenylacetaldehyde => 4-Hydroxyphenylethanol. 4-Hydroxyphenylethanol + NAD+ <=> 4-Hydroxyphenylacetaldehyde + NADH + H+ (R04304, EC 1.1.1.90). Catalysed by aryl-alcohol dehydrogenase: Bcen2424_6517.
2-Hydroxyhepta-2,4-dienedioate => 2,4-Dihydroxyhept-2-enedioate. 2-Hydroxyhepta-2,4-dienedioate + H2O <=> 2,4-Dihydroxyhept-2-enedioate (R06897, EC 4.2.1.-). Catalysed by 2-oxo-hept-3-ene-1,7-dioate hydratase: Bcen2424_4236.
2,4-Dihydroxyhept-2-enedioate => Succinate semialdehyde. Succinate semialdehyde + Pyruvate <=> 2,4-Dihydroxyhept-2-enedioate (R01647, EC 4.1.2.52). Catalysed by 4-hydroxy-2-oxoheptanedioate aldolase: Bcen2424_4237.
Succinate semialdehyde => Succinate. Succinate semialdehyde + NAD+ + H2O <=> Succinate + NADH + H+ (R00713, EC 1.2.1.16). Catalysed by succinate-semialdehyde dehydrogenase / glutarate-semialdehyde dehydrogenase: Bcen2424_6687, Bcen2424_4409, Bcen2424_5362, Bcen2424_6720.
Succinate semialdehyde => Succinate. Succinate semialdehyde + NADP+ + H2O <=> Succinate + NADPH + H+ (R00714, EC 1.2.1.16, 1.2.1.79). Catalysed by succinate-semialdehyde dehydrogenase / glutarate-semialdehyde dehydrogenase: Bcen2424_6687, Bcen2424_4409, Bcen2424_5362, Bcen2424_6720.
2-Oxohept-3-enedioate => 2,4-Dihydroxyhept-2-enedioate. 2-Oxohept-3-enedioate + H2O <=> 2,4-Dihydroxyhept-2-enedioate (R04132, EC 4.2.1.-). Catalysed by 2-oxo-hept-3-ene-1,7-dioate hydratase: Bcen2424_4236.
Dopamine => 3,4-Dihydroxyphenylacetaldehyde. Dopamine + H2O + Oxygen <=> 3,4-Dihydroxyphenylacetaldehyde + Ammonia + Hydrogen peroxide (R04300, EC 1.4.3.4). Catalysed by monoamine oxidase: amine oxidase, Bcen2424_5823.
3-Methoxytyramine => 3-Methoxy-4-hydroxyphenylacetaldehyde. 3-Methoxytyramine + H2O + Oxygen <=> 3-Methoxy-4-hydroxyphenylacetaldehyde + Hydrogen peroxide + Ammonia (R04890, EC 1.4.3.4). Catalysed by monoamine oxidase: amine oxidase, Bcen2424_5823.
L-Noradrenaline => 3,4-Dihydroxymandelaldehyde. L-Noradrenaline + H2O + Oxygen <=> 3,4-Dihydroxymandelaldehyde + Ammonia + Hydrogen peroxide (R02532, EC 1.4.3.4). Catalysed by monoamine oxidase: amine oxidase, Bcen2424_5823.
L-Normetanephrine => 3-Methoxy-4-hydroxyphenylglycolaldehyde. L-Normetanephrine + H2O + Oxygen <=> 3-Methoxy-4-hydroxyphenylglycolaldehyde + Ammonia + Hydrogen peroxide (R04893, EC 1.4.3.4). Catalysed by monoamine oxidase: amine oxidase, Bcen2424_5823.
L-Adrenaline => 3,4-Dihydroxymandelaldehyde. L-Adrenaline + H2O + Oxygen <=> 3,4-Dihydroxymandelaldehyde + Methylamine + Hydrogen peroxide (R02919, EC 1.4.3.4). Catalysed by monoamine oxidase: amine oxidase, Bcen2424_5823.
L-Metanephrine => 3-Methoxy-4-hydroxyphenylglycolaldehyde. L-Metanephrine + H2O + Oxygen <=> 3-Methoxy-4-hydroxyphenylglycolaldehyde + Hydrogen peroxide + Methylamine (R04894, EC 1.4.3.4). Catalysed by monoamine oxidase: amine oxidase, Bcen2424_5823.
3-Hydroxyphenylacetate => 3,4-Dihydroxyphenylacetate. 3-Hydroxyphenylacetate + Oxygen + NADH + H+ <=> 3,4-Dihydroxyphenylacetate + NAD+ + H2O (R03299, EC 1.14.14.9). Catalysed by 4-hydroxyphenylacetate 3-monooxygenase: Bcen2424_3700; flavin reductase (NADH): Bcen2424_3609.
(R)-3-(4-Hydroxyphenyl)lactate <=> 3-(4-Hydroxyphenyl)pyruvate. (R)-3-(4-Hydroxyphenyl)lactate + NAD+ <=> 3-(4-Hydroxyphenyl)pyruvate + NADH + H+ (R03337, EC 1.1.1.237). Catalysed by hydroxycarboxylate dehydrogenase B: Bcen2424_4910.
(R)-3-(4-Hydroxyphenyl)lactate <=> 3-(4-Hydroxyphenyl)pyruvate. (R)-3-(4-Hydroxyphenyl)lactate + NADP+ <=> 3-(4-Hydroxyphenyl)pyruvate + NADPH + H+ (R03339, EC 1.1.1.237). Catalysed by hydroxycarboxylate dehydrogenase B: Bcen2424_4910.
3,4-Dihydroxyphenylethyleneglycol <=> 3,4-Dihydroxymandelaldehyde. 3,4-Dihydroxyphenylethyleneglycol + NAD+ <=> 3,4-Dihydroxymandelaldehyde + NADH + H+ (R04880, EC 1.1.1.1). Catalysed by alcohol dehydrogenase: Bcen2424_3424; S-(hydroxymethyl)glutathione dehydrogenase / alcohol dehydrogenase: Bcen2424_2604; alcohol dehydrogenase, propanol-preferring: Bcen2424_4438.

Modules complete in this genome:
Tyrosine degradation, tyrosine => homogentisate (M00044)
Homoprotocatechuate degradation, homoprotocatechuate => 2-oxohept-3-enedioate (M00533)
